Organism: Escherichia coli
Category: Metabolic

Description:
Phospholipids are membrane components in E. coli. The major phospholipids of E. coli are phosphatidylethanolamine, phosphatidylglycerol and cardiolipin. All phospholipids contain sn-glycerol-3-phosphate esterified with fatty acids at the sn-1 and sn-2 positions. The reaction starts from a glycerone phosphate (dihydroxyacetone phosphate) produced in glycolysis. The glycerone phosphate is transformed to a sn-glycerol 3-phosphate (glycerol 3 phosphate) by NADPH driven glycerol-3-phosphate dehydrogenase. Sn-glycerol 3-phosphate is transformed to a 1-acyl-sn-glycerol 3-phosphate(1-oleyl-2-lyso-phosphatidate , 1-palmitoylglycerol 3-phosphate , 1-stearoyl-sn-glycerol 3-phosphate). This can be achieve by a sn-glycerol-3-phosphate 1-0-acyltransferase that interacts either with a long-chain acyl-CoA or with an acyl-[acp]. The 1-acyl-sn-glycerol 3-phosphate is transformed into a 1,2-diacyl-sn-glycerol 3-phosphate through a 1-acylglycerol-3-phosphate O-acyltransferase. This compound is then converted into a CPD-diacylglycerol through a CTP (phosphatidate cytididyltransferase. CPD-diacylglycerol can be transformed either to a L-1-phosphatidylserine or a L-1-phosphatidylglycerol-phosphate through a phosphatidylserine synthase or a phosphatidylglycerophosphate synthase respectively. The L-1-phosphatidylserine transforms into L-1-phosphatidylethanolamine through a phosphatidylserine decarboxylase, o the other hand L-1-phosphatidylglycerol-phosphate gets transformed into a L-1-phosphatidyl-glycerol through a phosphatidylglycerophosphatase. These 2 products combines produce a cardiolipin and a ethanolamine. The L-1 phosphatidyl-glycerol can also interact with cardiolipin synthase resulting in a glycerol and a cardiolipin.

References:
PMID 26443744

Pathway: Phospholipid Biosynthesis CL(14:1(11Z)/15:1(9Z)/15:1(11Z)/18:0) (PW759128)